Bacteroides_stercoris (ChildrenGutMicrobialGEMs): Histidine metabolism
Organism: Bacteroides stercoris
14 reactions.

1. L-Histidinol-phosphate phosphohydrolase (rxn02160), EC 3.1.3.15
   H2O + L-histidinol-phosphate → H+ + Phosphate + L-Histidinol  (cyrosol)

2. L-Histidinol:NAD+ oxidoreductase (rxn02159), EC 1.1.1.23
   L-Histidinol + NAD ⇌ H+ + NADH + L-Histidinal  (cyrosol)

3. L-Histidinal:NAD+ oxidoreductase (rxn00863), EC 1.1.1.23
   H2O + NAD + L-Histidinal → 2 H+ + NADH + L-Histidine  (cyrosol)

4. L-Histidine ammonia-lyase (rxn00867), EC 4.3.1.3
   L-Histidine → NH3 + Urocanate  (cyrosol)

5. 4,5-Dihydro-4-oxo-5-imidazolepropanoate hydro-lyase (rxn02085), EC 4.2.1.49
   4-Imidazolone-5-propanoate ⇌ H2O + Urocanate  (cyrosol)

6. 4-imidazolone-5-propanoate amidohydrolase (rxn01642), EC 3.5.2.7
   H2O + 4-Imidazolone-5-propanoate → N-Formimino-L-glutamate  (cyrosol)

7. 5-Formiminotetrahydrofolate:L-glutamate N-formiminotransferase (rxn01641), EC 2.1.2.5
   5-Formiminotetrahydrofolate + L-Glutamate ⇌ Tetrahydrofolate + N-Formimino-L-glutamate  (cyrosol)

8. 5-Amino-2-oxopentanoate:2-oxoglutarate aminotransferase (rxn02320), EC 2.6.1.9
   L-histidinol-phosphate + 2-Oxoglutarate ⇌ L-Glutamate + imidazole acetol-phosphate  (cyrosol)

9. 1-(5-Phospho-D-ribosyl)-ATP:pyrophosphate phosphoribosyl-transferase (rxn00789), EC 2.4.2.17
   ATP + PRPP → PPi + Phosphoribosyl-ATP  (cyrosol)

10. Phosphoribosyl-ATP pyrophosphohydrolase (rxn02834), EC 3.6.1.31
   H2O + Phosphoribosyl-ATP → PPi + Phosphoribosyl-AMP  (cyrosol)

11. 1-(5-phospho-D-ribosyl)-AMP 1,6-hydrolase (rxn02835), EC 3.5.4.19
   H2O + Phosphoribosyl-AMP ⇌ phosphoribosylformiminoaicar-phosphate  (cyrosol)

12. N-(5'-Phospho-D-ribosylformimino)-5-amino-1- (rxn03175), EC 5.3.1.16
   phosphoribosylformiminoaicar-phosphate ⇌ phosphoribulosylformimino-AICAR-phosphate  (cyrosol)

13. Imidazole-glycerol-3-phosphate synthase (rxn03135), EC 2.4.2.-
   L-Glutamine + phosphoribulosylformimino-AICAR-phosphate → H+ + L-Glutamate + AICAR + D-erythro-imidazol-glycerol-phosphate  (cyrosol)

14. D-erythro-1-(Imidazol-4-yl)glycerol 3-phosphate hydro-lyase (rxn02473), EC 4.2.1.19
   D-erythro-imidazol-glycerol-phosphate → H2O + imidazole acetol-phosphate  (cyrosol)